AGORA2 Escherichia coli LF82: Nucleotide salvage pathway
Organism: Escherichia coli LF82
4 reactions and 6 genes.

reaction | equation | compartment | EC | gene rule | PMID
Adenine Phosphoribosyltransferase | Adenine + 5-Phospho-alpha-D-ribose 1-diphosphate -> AMP + Diphosphate | cytosol | 2.4.2.7, 2.4.2.8 | LF82_RS02315 or WP_000127356.1 | -
Guanine Phosphoribosyltransferase | Guanine + 5-Phospho-alpha-D-ribose 1-diphosphate -> GMP + Diphosphate | cytosol | 2.4.2.22, 2.4.2.7, 2.4.2.8 | LF82_RS00675 or LF82_RS01365 | -
Hypoxanthine Phosphoribosyltransferase (Hypoxanthine) | Hypoxanthine + 5-Phospho-alpha-D-ribose 1-diphosphate -> IMP + Diphosphate | cytosol | 2.4.2.8 | LF82_RS00675 | -
uracil phosphoribosyltransferase | 5-Phospho-alpha-D-ribose 1-diphosphate + uracil -> Diphosphate + UMP | cytosol | 2.4.2.9 | unknown gene and (WP_001295473.1 or LF82_RS12905) | -

Genes: LF82_RS02315, WP_000127356.1, LF82_RS00675, LF82_RS01365, WP_001295473.1, LF82_RS12905